One subsystem of ModelinRefCondition_4adcho_c (bgoli/cbmpy-dev), a genome-scale metabolic model of an organism or community that the file does not name: 16 reactions.
The model file names no subsystems; reactions are grouped by the subsystem or pathway that their identifiers have in BiGG, VMH, KEGG or MetaCyc, so a group may be only a fragment of its pathway.

1. ATP synthase (four protons for one ATP) (periplasm), EC 3.6.3.14
   3 ADP [cytosol] + 3 Phosphate [cytosol] + 14 H+ [periplasm] -> 3 ATP [cytosol] + 11 H+ [cytosol] + 3 H2O [cytosol]

2. NAD(P)H dehydrogenase (plastoquinone-8 & 3 protons) (tilacoide)
   4 H+ [cytosol] + NADPH [cytosol] + Plastoquinone [thylakoid lumen] -> NADP+ [cytosol] + 3 H+ [thylakoid lumen] + Plastoquinol [thylakoid lumen]

3. NAD transhydrogenase, EC 1.6.1.1, 1.6.1.2, 1.6.1.3
   NAD+ + NADPH -> NADH + NADP+  (cytosol)

4. thioredoxin reductase (NADPH), EC 1.6.4.5, 1.8.1.9
   H+ + NADPH + Oxidized thioredoxin -> NADP+ + Reduced thioredoxin  (cytosol)

5. NAD(P)H dehydrogenase (plastoquinone-8 & 3 protons) (tilacoide)
   4 H+ [cytosol] + NADH [cytosol] + Plastoquinone [thylakoid lumen] -> NAD+ [cytosol] + 3 H+ [thylakoid lumen] + Plastoquinol [thylakoid lumen]

6. Succinate dehyrdogenase
   Ubiquinone-8 [cytosol] + FADH2 [extracellular space] <-> Ubiquinol-8 [cytosol] + FAD [cytosol]

7. ATP synthetase(u)
   3 ADP [cytosol] + 3 Phosphate [cytosol] + 14 H+ [thylakoid lumen] -> 3 ATP [cytosol] + 11 H+ [cytosol] + 3 H2O [cytosol]

8. NADH dehydrogenase 2 (plastoquinone-8) (tilacoide)
   H+ [cytosol] + NADH [cytosol] + Plastoquinone [thylakoid lumen] -> NAD+ [cytosol] + Plastoquinol [thylakoid lumen]

9. NADH dehydrogenase (ubiquinone-8 )
   H+ + NADH + Ubiquinone-8 -> NAD+ + Ubiquinol-8  (cytosol)

10. NAD(P)H dehydrogenase (plastoquinone-8 & 3 protons) (periplasm)
   4 H+ [cytosol] + NADPH [cytosol] + Plastoquinone [periplasm] -> NADP+ [cytosol] + 3 H+ [periplasm] + Plastoquinol [periplasm]

11. cytochrome b6/f complex periplasm
   2 H+ [cytosol] + Plastoquinol [periplasm] + 2 Ferricytochrome c6 [periplasm] -> 4 H+ [periplasm] + Plastoquinone [periplasm] + 2 Ferrocytochrome c6 [periplasm]

12. cytochrome c oxidase, synechocystis (2 protons)
   4 H+ [cytosol] + 2 Ferrocytochrome c6 [periplasm] + 0.5 O2 [periplasm] -> 2 H+ [periplasm] + 2 Ferricytochrome c6 [periplasm] + H2O [periplasm]

13. NAD(P)H dehydrogenase (plastoquinone-8 & 3 protons) (periplasm)
   4 H+ [cytosol] + NADH [cytosol] + Plastoquinone [periplasm] -> NAD+ [cytosol] + 3 H+ [periplasm] + Plastoquinol [periplasm]

14. cytochrome oxidase bd (plastocianine-8_ 2 protons) (periplasm)
   Plastoquinol + 0.5 O2 -> Plastoquinone + H2O  (periplasm)

15. cytochrome b6/f complex periplasm
   2 H+ [cytosol] + 2 Plastocyanin(Cu2+) [periplasm] + Plastoquinol [periplasm] -> 4 H+ [periplasm] + 2 Plastocyanin(Cu+) [periplasm] + Plastoquinone [periplasm]

16. cytochrome c oxidase, synechocystis (2 protons periplasm)
   4 H+ [cytosol] + 2 Plastocyanin(Cu+) [periplasm] + 0.5 O2 [periplasm] -> 2 H+ [periplasm] + 2 Plastocyanin(Cu2+) [periplasm] + H2O [periplasm]

Subsystem: Oxidative Phosphorylation